1319.3 (emmamglass/PATHGENN): Terpenoid backbone biosynthesis
Organism: Streptococcus sp. 'group B'
12 reactions and 11 genes.
The model file names no subsystems; reactions are grouped by the subsystem or pathway that their identifiers have in BiGG, VMH, KEGG or MetaCyc, so a group may be only a fragment of its pathway.
The model names genes by KEGG entries, such as sagt:GBSCOH1_0155. These are probably homologs, not this organism's own genes.

reaction | equation | compartment | EC | gene rule | PMID
Cdp-Me Kinase | 4--cytidine5-diphospho-2-C-methyl-D-erythritol + ATP <-> 2-phospho-4--cytidine5-diphospho-2-C-methyl-D-erythritol + ADP + H+ | cytosol | 2.7.1.148 | sagt:GBSCOH1_0155 or sagi:MSA_2230 | -
(E)-4-hydroxy-3-methylbut-2-en-1-yl diphosphate reductase | 1-Hydroxy-2-methyl-2-butenyl 4-diphosphate + NADH + H+ -> H2O + NAD + DMAPP | cytosol | 1.17.1.2 | piv:NCTC13079_00754 | -
(2E,6E)-farnesyl diphosphate synthetase | DMAPP + Isopentenyldiphosphate -> PPi + H+ + Geranyldiphosphate | cytosol | 2.5.1.1 | sagt:GBSCOH1_0481 | -
(2E,6E)-farnesyl diphosphate synthase | Isopentenyldiphosphate + Geranyldiphosphate -> Farnesyldiphosphate + PPi + H+ | cytosol | 2.5.1.10 | sagt:GBSCOH1_0481 | -
Trans,Trans-Farnesyl-Diphosphate:Isopentenyl-Diphosphate Farnesyltranstransferase | Isopentenyldiphosphate + Farnesyldiphosphate -> Geranylgeranyl diphosphate + PPi + H+ | cytosol | 2.5.1.29 | sagt:GBSCOH1_0481 | -
Heppp Synthase | 4 Isopentenyldiphosphate + Farnesyldiphosphate -> all-trans-Heptaprenyl diphosphate + 4 PPi + 4 H+ | cytosol | 2.5.1.30 | sag:SAG1738 | -
Isopentenylpyrophosphate Isomerase | Isopentenyldiphosphate <-> DMAPP | cytosol | 5.3.3.2 | lge:C269_01430 or sag:SAG1323 | -
(E)-4-hydroxy-3-methylbut-2-en-1-yl diphosphate reductase | NADPH + H+ + 1-Hydroxy-2-methyl-2-butenyl 4-diphosphate -> H2O + NADP + Isopentenyldiphosphate | cytosol | 1.17.1.2 | piv:NCTC13079_00754 | -
Di-Trans,Poly-Cis-Decaprenyl-Diphosphate:Isopentenyl-Diphosphate | trans,trans,cis-Geranylgeranyl diphosphate + 7 Isopentenyldiphosphate -> 7 PPi + 7 H+ + Bactoprenyl diphosphate | cytosol | 2.5.1.31 | sak:SAK_1874 | -
Atp:(R)-5-Phosphomevalonate Phosphotransferase | 5-phosphomevalonate + ATP + H+ <-> ADP + 5-diphosphomevalonate | cytosol | 2.7.4.2 | sag:SAG1324 | -
Atp:(R)-5-Diphosphomevalonate Carboxy-Lyase (Adding Atp; Isopentenyl-Diphosphate-Forming) | 5-diphosphomevalonate + ATP -> Isopentenyldiphosphate + ADP + Phosphate + CO2 | cytosol | 4.1.1.33 | sag:SAG1325 | -
Hydroxymethylglutaryl-Coa Reductase | Mevalonic acid + 2 NAD + CoA <-> 2 NADH + 2 H+ + HMG-CoA | cytosol | 1.1.1.88 | sag:SAG1317 | -

Genes: sagt:GBSCOH1_0481, lge:C269_01430, sag:SAG1323, sag:SAG1325, sagt:GBSCOH1_0155, sagi:MSA_2230, sag:SAG1738, piv:NCTC13079_00754, sag:SAG1324, sag:SAG1317, sak:SAK_1874